Pathway: Degradation of aromatic compounds - Providencia lanzhouensis
KEGG pathway plaz01220
Organism: Providencia lanzhouensis (Prokaryotes > Bacteria > Enterobacteria > Providencia)
Projected from a reference pathway through KEGG orthologs, so not all of it need apply to this organism.
Class: Pathway map

## Homoprotocatechuate degradation, homoprotocatechuate => 2-oxohept-3-enedioate (module M00533, complete in this genome)
1. 3,4-Dihydroxyphenylacetate => 2-Hydroxy-5-carboxymethylmuconate semialdehyde. 3,4-Dihydroxyphenylacetate + Oxygen <=> 2-Hydroxy-5-carboxymethylmuconate semialdehyde (R03303, EC 1.13.11.15). Catalysed by 3,4-dihydroxyphenylacetate 2,3-dioxygenase: hpaD (ACIH2S_04245).
2. 2-Hydroxy-5-carboxymethylmuconate semialdehyde => 5-Carboxymethyl-2-hydroxymuconate. 2-Hydroxy-5-carboxymethylmuconate semialdehyde + NAD+ + H2O <=> 5-Carboxymethyl-2-hydroxymuconate + NADH + H+ (R04418, EC 1.2.1.60). Catalysed by 5-carboxymethyl-2-hydroxymuconic-semialdehyde dehydrogenase: hpaE (ACIH2S_04250).
3. 5-Carboxymethyl-2-hydroxymuconate <=> 5-Carboxy-2-oxohept-3-enedioate (R04379, EC 5.3.3.10). Catalysed by 5-carboxymethyl-2-hydroxymuconate isomerase: ACIH2S_04240.
4. 5-Carboxy-2-oxohept-3-enedioate => 2-Hydroxyhepta-2,4-dienedioate. 5-Carboxy-2-oxohept-3-enedioate <=> 2-Hydroxyhepta-2,4-dienedioate + CO2 (R04380, EC 4.1.1.68). Catalysed by 5-oxopent-3-ene-1,2,5-tricarboxylate decarboxylase / 2-hydroxyhepta-2,4-diene-1,7-dioate isomerase: ACIH2S_04255, ACIH2S_04260.
5. 2-Hydroxyhepta-2,4-dienedioate => 2-Oxohept-3-enedioate. 2-Oxohept-3-enedioate <=> 2-Hydroxyhepta-2,4-dienedioate (R04134, EC 5.3.3.-). Catalysed by 5-oxopent-3-ene-1,2,5-tricarboxylate decarboxylase / 2-hydroxyhepta-2,4-diene-1,7-dioate isomerase: ACIH2S_04255, ACIH2S_04260.

## Further reactions
2-Hydroxymuconate <=> gamma-Oxalocrotonate (R03966, EC 5.3.2.6). Catalysed by 4-oxalocrotonate tautomerase: ACIH2S_09655.
Acetaldehyde => Acetyl-CoA. Acetaldehyde + CoA + NAD+ <=> Acetyl-CoA + NADH + H+ (R00228, EC 1.2.1.10). Catalysed by acetaldehyde dehydrogenase / alcohol dehydrogenase: adhE (ACIH2S_10005).
2-Hydroxy-5-methyl-cis,cis-muconate <=> 2-Oxo-5-methyl-cis-muconate (R05389, EC 5.3.2.6). Catalysed by 4-oxalocrotonate tautomerase: ACIH2S_09655.
Phenol => 4-Hydroxybenzoate. 4-Hydroxybenzoate <=> Phenol + CO2 (R01238, EC 4.1.1.61). Catalysed by flavin prenyltransferase: ACIH2S_12245.
4-Hydroxyphenylacetate => 3,4-Dihydroxyphenylacetate. 4-Hydroxyphenylacetate + Oxygen + NADH + H+ <=> 3,4-Dihydroxyphenylacetate + NAD+ + H2O (R02698, EC 1.14.14.9). Catalysed by 4-hydroxyphenylacetate 3-monooxygenase: hpaB (ACIH2S_04205); flavin reductase (NADH): hpaC (ACIH2S_04200).
1-Hydroxymethylnaphthalene => 1-Naphthaldehyde. 1-Hydroxymethylnaphthalene + NAD+ <=> 1-Naphthaldehyde + NADH + H+ (R06917, EC 1.1.1.1). Catalysed by acetaldehyde dehydrogenase / alcohol dehydrogenase: adhE.
(2-Naphthyl)methanol => 2-Naphthaldehyde. (2-Naphthyl)methanol + NAD+ <=> 2-Naphthaldehyde + NADH + H+ (R06927, EC 1.1.1.1). Catalysed by acetaldehyde dehydrogenase / alcohol dehydrogenase: adhE.

## Modules complete in this genome
Homoprotocatechuate degradation, homoprotocatechuate => 2-oxohept-3-enedioate (M00533)
